One subsystem of 1033743.3 (emmamglass/ProbioticsAndWomensHealth), a genome-scale metabolic model of Paenibacillus senegalensis JC66: 34 reactions and 40 genes.
The model file names no subsystems; reactions are grouped by the subsystem or pathway that their identifiers have in BiGG, VMH, KEGG or MetaCyc, so a group may be only a fragment of its pathway.
The model names genes by KEGG entries, such as pchi:PC41400_23865. These are probably homologs, not this organism's own genes.

1. L-Serine hydro-lyase (deaminating), EC 4.3.1.17
   L-Serine <-> Dehydroalanine + H2O  (cytosol)
   Genes: pchi:PC41400_23865 or pchi:PC41400_23870

2. Homoserine O-Succinyltransferase, EC 2.3.1.46
   Succinyl-CoA + L-Homoserine -> O-Succinyl-L-homoserine + CoA  (cytosol)
   Genes: ppsc:EHS13_10225 or mew:MSWAN_0997

3. METBALT-RXN, EC 2.5.1.48, 4.3.1.-
   H2O + O-Succinyl-L-homoserine -> 2-Oxobutyrate + NH3 + Succinate + H+  (cytosol)
   Genes: pow:IJ21_13990

4. O-Succinylhomoserine (Thiol)-Lyase, EC 2.5.1.48, 4.2.99.9
   L-Cysteine + O-Succinyl-L-homoserine -> (2R)-2-azaniumyl-4-{[(2R)-2-azaniumyl-2-carboxylatoethyl]sulfanyl}butanoate + Succinate + H+  (cytosol)
   Genes: pow:IJ21_13990

5. Beta-cystathionase, EC 4.4.1.8
   H2O + (2R)-2-azaniumyl-4-{[(2R)-2-azaniumyl-2-carboxylatoethyl]sulfanyl}butanoate -> NH3 + Pyruvate + Homocysteine  (cytosol)
   Genes: tta:Theth_1508 or mpg:Theba_2503 or pgm:PGRAT_11515

6. L-Cystine L-Cysteine-Lyase (Deaminating), EC 4.4.1.1, 4.4.1.8
   L-Cystine + H2O <-> Thiocysteine + NH3 + Pyruvate  (cytosol)
   Genes: tta:Theth_1508 or mpg:Theba_2503 or pgm:PGRAT_11515

7. 3-Mercaptopyruvate:cyanide sulfurtransferase, EC 2.8.1.2
   Mercaptopyruvate + Sulfite <-> Pyruvate + H2S2O3  (cytosol)
   Genes: ppsc:EHS13_33120 or gym:GYMC10_5031

8. 5-Methyltetrahydropteroyltriglutamate---Homocysteine S-Methyltransferase, EC 2.1.1.14
   Homocysteine + 5-Methyltetrahydropteroyltri-L-glutamate -> Tetrahydropteroyltri-L-glutamate + L-Methionine  (cytosol)
   Genes: pow:IJ21_28460

9. Methionine Adenosyltransferase, EC 2.5.1.6
   H2O + ATP + L-Methionine -> Phosphate + PPi + S-Adenosyl-L-methionine + H+  (cytosol)
   Genes: pchi:PC41400_02610

10. DNA (cytosine-5-)-methyltransferase, EC 2.1.1.37
   DNA cytosine + S-Adenosyl-L-methionine <-> DNA 5-methylcytosine + S-Adenosyl-homocysteine + H+  (cytosol)
   Genes: pey:EE896_21945 or ank:AnaeK_3948

11. S-Adenosyl-L-homocysteine homocysteinylribohydrolase, EC 3.2.2.9
   H2O + S-Adenosyl-homocysteine <-> S-Ribosylhomocysteine + Adenine  (cytosol)
   Genes: pnp:IJ22_11430

12. 5'-methylthioadenosine nucleosidase, EC 3.2.2.16, 3.2.2.9
   H2O + 5-Methylthioadenosine <-> 5-Methylthio-D-ribose + Adenine  (cytosol)
   Genes: pnp:IJ22_11430

13. ATP:S5-methyl-5-thio-D-ribose 1-phosphotransferase, EC 2.7.1.100
   ATP + 5-Methylthio-D-ribose -> ADP + H+ + methylthioribose-1-phosphate  (cytosol)
   Genes: pnp:IJ22_04260

14. 5-Methylthio-5-deoxy-D-ribose-1-phosphate ketol-isomerase, EC 5.3.1.23
   methylthioribose-1-phosphate <-> methylthioribulose-1-phosphate  (cytosol)
   Genes: ppsc:EHS13_24615

15. S-Methyl-5-thio-D-ribulose-1-phosphate hydro-lyase, EC 4.2.1.109
   methylthioribulose-1-phosphate -> 2,3-diketo5-methylthio-1-phosphopentane + H2O  (cytosol)
   Genes: pnp:IJ22_10260

16. 2,3-Diketo-5-Methylthiopentyl-1-Phosphate Keto---Enol-Isomerase, EC 3.1.3.77, 5.3.2.5
   2,3-diketo5-methylthio-1-phosphopentane <-> 2-Hydroxy-3-keto-5-methylthiopentenyl-1-phosphate  (cytosol)
   Genes: ppsc:EHS13_19035

17. 2-hydroxy-3-keto-5-methylthiopentenyl-1-phosphate phophatase, EC 3.1.3.77, 3.1.3.87
   2-Hydroxy-3-keto-5-methylthiopentenyl-1-phosphate + H2O -> Phosphate + 1,2-dihydroxy-3-keto-5-methylthiopentene  (cytosol)
   Genes: ppsc:EHS13_19040

18. 1,2-Dihydroxy-5-(Methylthio)Pent-1-En-3-One:Oxygen Oxidoreductase, EC 1.13.11.54
   1,2-dihydroxy-3-keto-5-methylthiopentene + O2 -> 4-methylthio 2-oxobutyrate + Formate + 2 H+  (cytosol)
   Genes: pnp:IJ22_21090

19. 2-keto-4-methylthiobutyrate transamination, EC 2.6.1.5, 2.6.1.57
   L-Glutamate + 4-methylthio 2-oxobutyrate <-> 2-Oxoglutarate + L-Methionine  (cytosol)
   Genes: pchi:PC41400_12075 or mdv:C5Q96_00430

20. L-Cysteate:2-oxoglutarate aminotransferase, EC 2.6.1.1
   L-Cysteate + 2-Oxoglutarate <-> L-Glutamate + 3-Sulfopyruvate  (cytosol)
   Genes: tphg:FUT81_09625

21. 3-Sulfino-L-Alanine:2-Oxoglutarate Aminotransferase, EC 2.6.1.1
   3-Sulfinoalanine + 2-Oxoglutarate <-> 3-Sulfinopyruvate + L-Glutamate  (cytosol)
   Genes: tphg:FUT81_09625

22. CGT, EC 2.6.1.1, 2.6.1.3
   L-Glutamate + Mercaptopyruvate <-> 2-Oxoglutarate + L-Cysteine  (cytosol)
   Genes: tphg:FUT81_09625

23. O-Acetyl-L-Homoserine Succinate-Lyase (Adding Cysteine), EC 2.5.1.48
   L-Cysteine + O-Acetyl-L-homoserine -> Acetate + H+ + Cystathionine  (cytosol)
   Genes: pow:IJ21_13990

24. L-Cysteine Hydrogen-Sulfide-Lyase (Deaminating; Pyruvate-Forming), EC 4.1.99.1, 4.4.1.1, 4.4.1.28
   H2O + L-Cysteine -> NH3 + Pyruvate + H+ + H2S  (cytosol)
   Genes: tta:Theth_1508 or mpg:Theba_2503 or pgm:PGRAT_11515

25. Cysteine Synthase, EC 2.5.1.47, 2.5.1.65
   H2S + O-Acetyl-L-serine -> Acetate + L-Cysteine  (cytosol)
   Genes: acel:acsn021_34500 or pmq:PM3016_6421 or hsd:SD1D_1019 or pnp:IJ22_45380

26. O-Acetyl-L-Homoserine:Hydrogen Sulfide S-(3-Amino-3-Carboxypropyl)Transferase, EC 2.5.1.49, 4.2.99.10
   H2S + O-Acetyl-L-homoserine -> Acetate + Homocysteine  (cytosol)
   Genes: mgy:MGMSRv2__0393 or pow:IJ21_18560

27. ADENOSYLHOMOCYSTEINASE-RXN, EC 3.3.1.1
   H2O + S-Adenosyl-homocysteine <-> Homocysteine + Adenosine  (cytosol)
   Genes: pms:KNP414_04076

28. 5-Methyltetrahydrofolate:L-homocysteine S-methyltransferase, EC 2.1.1.13
   Homocysteine + 5-Methyltetrahydrofolate <-> L-Methionine + Tetrahydrofolate  (cytosol)
   Genes: pnp:IJ22_21080

29. (R)-2-hydroxyacid:NAD+ oxidoreductase, EC 1.1.1.272, 1.1.1.337
   (2R)-3-Sulfolactate + NAD <-> 3-Sulfopyruvate + NADH + H+  (cytosol)
   Genes: plv:ERIC2_c34230 or sacd:HS1genome_1813

30. Adenosylmethionine Decarboxylase, EC 4.1.1.50
   S-Adenosyl-L-methionine + H+ -> CO2 + S-Adenosylmethioninamine  (cytosol)
   Genes: pnp:IJ22_28950

31. Putrescine Aminopropyltransferase, EC 2.5.1.16
   S-Adenosylmethioninamine + Putrescine <-> 5-Methylthioadenosine + Spermidine + H+  (cytosol)
   Genes: plv:ERIC2_c39070 or palg:HFP57_07120 or apak:AP3564_04180

32. S-Adenosylmethioninamine:Spermidine 3-Aminopropyltransferase, EC 2.5.1.16, 2.5.1.22
   Spermine + H+ + 5-Methylthioadenosine <-> Spermidine + S-Adenosylmethioninamine  (cytosol)
   Genes: plv:ERIC2_c39070 or palg:HFP57_07120 or apak:AP3564_04180

33. Acetyl-CoA:L-homoserine O-acetyltransferase, EC 2.3.1.31
   Acetyl-CoA + L-Homoserine -> O-Acetyl-L-homoserine + CoA  (cytosol)
   Genes: ppsc:EHS13_10225 or mew:MSWAN_0997

34. Serine Acetyltransferase, EC 2.3.1.30
   Acetyl-CoA + L-Serine <-> CoA + O-Acetyl-L-serine  (cytosol)
   Genes: plv:ERIC2_c38710 or mbas:ALGA_4344

Genes: pchi:PC41400_23865, pchi:PC41400_23870, acel:acsn021_34500, pmq:PM3016_6421, hsd:SD1D_1019, pnp:IJ22_45380, pow:IJ21_28460, ppsc:EHS13_10225, mew:MSWAN_0997, plv:ERIC2_c34230, sacd:HS1genome_1813, pow:IJ21_13990, pnp:IJ22_21090, mgy:MGMSRv2__0393, pow:IJ21_18560, pchi:PC41400_02610, pchi:PC41400_12075, mdv:C5Q96_00430, plv:ERIC2_c39070, palg:HFP57_07120, apak:AP3564_04180, plv:ERIC2_c38710, mbas:ALGA_4344, ppsc:EHS13_19040, tta:Theth_1508, mpg:Theba_2503, pgm:PGRAT_11515, pnp:IJ22_10260, pnp:IJ22_11430, pey:EE896_21945, ank:AnaeK_3948, ppsc:EHS13_24615, pnp:IJ22_28950, pms:KNP414_04076, ppsc:EHS13_33120, gym:GYMC10_5031, tphg:FUT81_09625, pnp:IJ22_21080, ppsc:EHS13_19035, pnp:IJ22_04260

Subsystem: Cysteine and methionine metabolism